One subsystem of EMBL GEMs Aphanizomenon flos aquae NIES 81, a genome-scale metabolic model of Aphanizomenon flos aquae NIES 81: 90 reactions and 12 genes.
The model file names no subsystems; reactions are grouped by the subsystem or pathway that their identifiers have in BiGG, VMH, KEGG or MetaCyc, so a group may be only a fragment of its pathway.

1. Acyl-(acyl carrier protein):phosphate acyltransferase (C12:0)
   Dodecanoyl-ACP (n-C12:0ACP) + H+ + Phosphate → Acyl carrier protein + Dodecanoly-phosphate (n-C12:0)  (cytosol)
   Genes: WP_027402242.1

2. Acylphosphatase (C12:0)
   Dodecanoly-phosphate (n-C12:0) + H2O → Dodecanoate (n-C12:0) + 2 H+ + Phosphate  (cytosol)

3. 2-acyl-glycerophospho-ethanolamine acyltransferase (n-C12:0)
   2-Acyl-sn-glycero-3-phosphoethanolamine (n-C12:0) + ATP + Dodecanoate (n-C12:0) → AMP + Phosphatidylethanolamine (didodecanoyl, n-C12:0) + Diphosphate  (cytosol)
   Genes: WP_027401626.1

4. 2-acyl-glycerophospho-glycerol acyltransferase (n-C12:0)
   2-Acyl-sn-glycero-3-phosphoglycerol (n-C12:0) + ATP + Dodecanoate (n-C12:0) → AMP + Phosphatidylglycerol (didodecanoyl, n-C12:0) + Diphosphate  (cytosol)
   Genes: WP_027401626.1

5. Acyl-(acyl carrier protein):phosphate acyltransferase (C14:0)
   H+ + Myristoyl-ACP (n-C14:0ACP) + Phosphate → Acyl carrier protein + Tetradecanoyl-phosphate (n-C14:0)  (cytosol)
   Genes: WP_027402242.1

6. Acylphosphatase (C14:0)
   H2O + Tetradecanoyl-phosphate (n-C14:0) → 2 H+ + Phosphate + Tetradecanoate (n-C14:0)  (cytosol)

7. 2-acyl-glycerophospho-ethanolamine acyltransferase (n-C14:0)
   2-Acyl-sn-glycero-3-phosphoethanolamine (n-C14:0) + ATP + Tetradecanoate (n-C14:0) → AMP + Phosphatidylethanolamine (ditetradecanoyl, n-C14:0) + Diphosphate  (cytosol)
   Genes: WP_027401626.1

8. 2-acyl-glycerophospho-glycerol acyltransferase (n-C14:0)
   2-Acyl-sn-glycero-3-phosphoglycerol (n-C14:0) + ATP + Tetradecanoate (n-C14:0) → AMP + Phosphatidylglycerol (ditetradecanoyl, n-C14:0) + Diphosphate  (cytosol)
   Genes: WP_027401626.1

9. Acyl-(acyl carrier protein):phosphate acyltransferase (C14:1)
   H+ + Phosphate + Cis-tetradec-7-enoyl-[acyl-carrier protein] (n-C14:1) → Acyl carrier protein + Tetradecanoyl-phosphate (n-C14:1)  (cytosol)
   Genes: WP_027402242.1

10. Acylphosphatase (C14:1)
   H2O + Tetradecanoyl-phosphate (n-C14:1) → 2 H+ + Phosphate + Tetradecenoate (n-C14:1)  (cytosol)

11. Acyl-(acyl carrier protein):phosphate acyltransferase (C16:0)
   H+ + Palmitoyl-ACP (n-C16:0ACP) + Phosphate → Acyl carrier protein + Hexadecanoyl-phosphate (n-C16:0)  (cytosol)
   Genes: WP_027402242.1

12. Acyl-phosphate:glycerol-3-phosphate acyltransferase (C16:0)
   Glycerol 3-phosphate + Hexadecanoyl-phosphate (n-C16:0) → 1-hexadecanoyl-sn-glycerol 3-phosphate + H+ + Phosphate  (cytosol)

13. 1-hexadecanoyl-sn-glycerol 3-phosphate O-acyltransferase (n-C16:0), EC 2.3.1.51
   1-hexadecanoyl-sn-glycerol 3-phosphate + Palmitoyl-ACP (n-C16:0ACP) → Acyl carrier protein + 1,2-dihexadecanoyl-sn-glycerol 3-phosphate  (cytosol)
   Genes: WP_027400889.1 or WP_035083400.1

14. CDP-diacylglycerol synthetase (n-C16:0), EC 2.7.7.41
   CTP + H+ + 1,2-dihexadecanoyl-sn-glycerol 3-phosphate → CDP-1,2-dihexadecanoylglycerol + Diphosphate  (cytosol)
   Genes: WP_027400868.1

15. Phosphatidylglycerol synthase (n-C16:0), EC 2.7.8.5
   CDP-1,2-dihexadecanoylglycerol + Glycerol 3-phosphate → CMP + H+ + Phosphatidylglycerophosphate (dihexadecanoyl, n-C16:0)  (cytosol)
   Genes: WP_027402315.1

16. Phosphatidylserine syntase (n-C16:0), EC 2.7.8.8
   CDP-1,2-dihexadecanoylglycerol + L-Serine → CMP + H+ + Phosphatidylserine (dihexadecanoyl, n-C16:0)  (cytosol)

17. Phosphatidylserine decarboxylase (n-C16:0), EC 4.1.1.65
   H+ + Phosphatidylserine (dihexadecanoyl, n-C16:0) → CO2 + Phosphatidylethanolamine (dihexadecanoyl, n-C16:0)  (cytosol)

18. Acyl-(acyl carrier protein):phosphate acyltransferase (C16:1)
   H+ + Cis-hexadec-9-enoyl-[acyl-carrier protein] (n-C16:1) + Phosphate → Acyl carrier protein + Hexadecanoyl-phosphate (n-C16:1)  (cytosol)
   Genes: WP_027402242.1

19. Acylphosphatase (C16:1)
   H2O + Hexadecanoyl-phosphate (n-C16:1) → 2 H+ + Hexadecenoate (n-C16:1) + Phosphate  (cytosol)

20. 2-acyl-glycerophospho-glycerol acyltransferase (n-C16:1)
   2-Acyl-sn-glycero-3-phosphoglycerol (n-C16:1) + ATP + Hexadecenoate (n-C16:1) → AMP + Phosphatidylglycerol (dihexadec-9-enoyl, n-C16:1) + Diphosphate  (cytosol)
   Genes: WP_027401626.1

21. Acyl-(acyl carrier protein):phosphate acyltransferase (C18:0)
   H+ + Octadecanoyl-ACP (n-C18:0ACP) + Phosphate → Acyl carrier protein + Octadecanoyl-phosphate (n-C18:0)  (cytosol)
   Genes: WP_027402242.1

22. Acylphosphatase (C18:0)
   H2O + Octadecanoyl-phosphate (n-C18:0) → 2 H+ + Octadecanoate (n-C18:0) + Phosphate  (cytosol)

23. 2-acyl-glycerophospho-ethanolamine acyltransferase (n-C18:0), EC 2.3.1.40
   2-Acyl-sn-glycero-3-phosphoethanolamine (n-C18:0) + ATP + Octadecanoate (n-C18:0) → AMP + Phosphatidylethanolamine (dioctadecanoyl, n-C18:0) + Diphosphate  (cytosol)
   Genes: WP_027401626.1

24. 2-acyl-glycerophospho-glycerol acyltransferase (n-C18:0)
   2-Acyl-sn-glycero-3-phosphoglycerol (n-C18:0) + ATP + Octadecanoate (n-C18:0) → AMP + Phosphatidylglycerol (dioctadecanoyl, n-C18:0) + Diphosphate  (cytosol)
   Genes: WP_027401626.1

25. Acyl-(acyl carrier protein):phosphate acyltransferase (C18:1)
   H+ + Cis-octadec-11-enoyl-[acyl-carrier protein] (n-C18:1) + Phosphate → Acyl carrier protein + Octadecanoyl-phosphate (n-C18:1)  (cytosol)
   Genes: WP_027402242.1

26. Acylphosphatase (C18:1)
   H2O + Octadecanoyl-phosphate (n-C18:1) → 2 H+ + Octadecenoate (n-C18:1) + Phosphate  (cytosol)

27. 2-acyl-glycerophospho-ethanolamine acyltransferase (n-C18:1)
   2-Acyl-sn-glycero-3-phosphoethanolamine (n-C18:1) + ATP + Octadecenoate (n-C18:1) → AMP + Phosphatidylethanolamine (dioctadec-11-enoyl, n-C18:1) + Diphosphate  (cytosol)
   Genes: WP_027401626.1

28. 2-acyl-glycerophospho-glycerol acyltransferase (n-C18:1)
   2-Acyl-sn-glycero-3-phosphoglycerol (n-C18:1) + ATP + Octadecenoate (n-C18:1) → AMP + Phosphatidylglycerol (dioctadec-11-enoyl, n-C18:1) + Diphosphate  (cytosol)
   Genes: WP_027401626.1

29. Diacylglycerol kinase (n-C16:0), EC 2.7.1.107
   1,2-Diacyl-sn-glycerol (dihexadecanoyl, n-C16:0) + ATP → ADP + H+ + 1,2-dihexadecanoyl-sn-glycerol 3-phosphate  (cytosol)
   Genes: WP_027402516.1

30. Diacylglycerol kinase (n-C18:0)
   1,2-Diacyl-sn-glycerol (dioctadecanoyl, n-C18:0) + ATP → ADP + H+ + 1,2-dioctadecanoyl-sn-glycerol 3-phosphate  (cytosol)
   Genes: WP_027402516.1

31. CDP-diacylglycerol synthetase (n-C18:0), EC 2.7.7.41
   CTP + H+ + 1,2-dioctadecanoyl-sn-glycerol 3-phosphate → CDP-1,2-dioctadecanoylglycerol + Diphosphate  (cytosol)
   Genes: WP_027400868.1

32. Phosphatidylglycerol synthase (n-C18:0), EC 2.7.8.5
   CDP-1,2-dioctadecanoylglycerol + Glycerol 3-phosphate → CMP + H+ + Phosphatidylglycerophosphate (dioctadecanoyl, n-C18:0)  (cytosol)
   Genes: WP_027402315.1

33. Phosphatidylserine syntase (n-C18:0), EC 2.7.8.8
   CDP-1,2-dioctadecanoylglycerol + L-Serine → CMP + H+ + Phosphatidylserine (dioctadecanoyl, n-C18:0)  (cytosol)

34. Phosphatidylserine decarboxylase (n-C18:0), EC 4.1.1.65
   H+ + Phosphatidylserine (dioctadecanoyl, n-C18:0) → CO2 + Phosphatidylethanolamine (dioctadecanoyl, n-C18:0)  (cytosol)

35. Lysophospholipase L2 (2-acylglycerophosphotidate, n-C12:0), EC 3.1.1.5
   2-dodecanoyl-sn-glycerol 3-phosphate + H2O → Dodecanoate (n-C12:0) + Glycerol 3-phosphate + 2 H+  (cytosol)

36. Glycerol-3-phosphate acyltransferase (C12:0), EC 2.3.1.15
   Dodecanoyl-ACP (n-C12:0ACP) + Glycerol 3-phosphate → 1-dodecanoyl-sn-glycerol 3-phosphate + Acyl carrier protein  (cytosol)
   Genes: WP_027402242.1

37. 1-tetradecanoyl-sn-glycerol 3-phosphate O-acyltransferase (n-C12:0), EC 2.3.1.51
   1-dodecanoyl-sn-glycerol 3-phosphate + Dodecanoyl-ACP (n-C12:0ACP) → Acyl carrier protein + 1,2-didodecanoyl-sn-glycerol 3-phosphate  (cytosol)
   Genes: WP_035083400.1

38. Phosphatidate phosphatase (n-C12:0)
   H2O + 1,2-didodecanoyl-sn-glycerol 3-phosphate → 1,2-Diacyl-sn-glycerol (didodecanoyl, n-C12:0) + Phosphate  (cytosol)

39. Diacylglycerol kinase (n-C12:0)
   1,2-Diacyl-sn-glycerol (didodecanoyl, n-C12:0) + ATP → ADP + H+ + 1,2-didodecanoyl-sn-glycerol 3-phosphate  (cytosol)
   Genes: WP_027402516.1

40. Glycerol-3-phosphate acyltransferase (C14:0), EC 2.3.1.15
   Glycerol 3-phosphate + Myristoyl-ACP (n-C14:0ACP) → 1-tetradecanoyl-sn-glycerol 3-phosphate + Acyl carrier protein  (cytosol)
   Genes: WP_027402242.1

41. 1-tetradecanoyl-sn-glycerol 3-phosphate O-acyltransferase (n-C14:0), EC 2.3.1.51
   1-tetradecanoyl-sn-glycerol 3-phosphate + Myristoyl-ACP (n-C14:0ACP) → Acyl carrier protein + 1,2-ditetradecanoyl-sn-glycerol 3-phosphate  (cytosol)
   Genes: WP_035083400.1

42. Phosphatidate phosphatase (n-C14:0)
   H2O + 1,2-ditetradecanoyl-sn-glycerol 3-phosphate → 1,2-Diacyl-sn-glycerol (ditetradecanoyl, n-C14:0) + Phosphate  (cytosol)

43. Diacylglycerol kinase (n-C14:0)
   1,2-Diacyl-sn-glycerol (ditetradecanoyl, n-C14:0) + ATP → ADP + H+ + 1,2-ditetradecanoyl-sn-glycerol 3-phosphate  (cytosol)
   Genes: WP_027402516.1

44. Glycerol-3-phosphate acyltransferase (C16:0), EC 2.3.1.15
   Glycerol 3-phosphate + Palmitoyl-ACP (n-C16:0ACP) → 1-hexadecanoyl-sn-glycerol 3-phosphate + Acyl carrier protein  (cytosol)
   Genes: WP_027402242.1 or WP_027402665.1

45. Glycerol-3-phosphate acyltransferase (C16:1), EC 2.3.1.15
   Glycerol 3-phosphate + Cis-hexadec-9-enoyl-[acyl-carrier protein] (n-C16:1) → 1-hexadec-9-enoyl-sn-glycerol 3-phosphate + Acyl carrier protein  (cytosol)
   Genes: WP_027402242.1 or WP_027402665.1

46. 1-hexadec-7-enoyl-sn-glycerol 3-phosphate O-acyltransferase (n-C16:1), EC 2.3.1.51
   1-hexadec-9-enoyl-sn-glycerol 3-phosphate + Cis-hexadec-9-enoyl-[acyl-carrier protein] (n-C16:1) → Acyl carrier protein + 1,2-dihexadec-9-enoyl-sn-glycerol 3-phosphate  (cytosol)
   Genes: WP_027400889.1 or WP_035083400.1

47. CDP-diacylglycerol synthetase (n-C16:1), EC 2.7.7.41
   CTP + H+ + 1,2-dihexadec-9-enoyl-sn-glycerol 3-phosphate → CDP-1,2-dihexadec-9-enoylglycerol + Diphosphate  (cytosol)
   Genes: WP_027400868.1

48. Phosphatidylglycerol synthase (n-C16:1), EC 2.7.8.5
   CDP-1,2-dihexadec-9-enoylglycerol + Glycerol 3-phosphate → CMP + H+ + Phosphatidylglycerophosphate (dihexadec-9-enoyl, n-C16:1)  (cytosol)
   Genes: WP_027402315.1

49. Glycerol-3-phosphate acyltransferase (C18:0), EC 2.3.1.15
   Glycerol 3-phosphate + Octadecanoyl-ACP (n-C18:0ACP) → 1-octadecanoyl-sn-glycerol 3-phosphate + Acyl carrier protein  (cytosol)
   Genes: WP_027402242.1 or WP_027402665.1

50. 1-octadecanoyl-sn-glycerol 3-phosphate O-acyltransferase (n-C18:0), EC 2.3.1.51
   1-octadecanoyl-sn-glycerol 3-phosphate + Octadecanoyl-ACP (n-C18:0ACP) → Acyl carrier protein + 1,2-dioctadecanoyl-sn-glycerol 3-phosphate  (cytosol)
   Genes: WP_027400889.1 or WP_035083400.1

51. Glycerol-3-phosphate acyltransferase (C18:1), EC 2.3.1.15
   Glycerol 3-phosphate + Cis-octadec-11-enoyl-[acyl-carrier protein] (n-C18:1) → 1-octadec-11-enoyl-sn-glycerol 3-phosphate + Acyl carrier protein  (cytosol)
   Genes: WP_027402242.1 or WP_027402665.1

52. 1-octadec-7-enoyl-sn-glycerol 3-phosphate O-acyltransferase (n-C18:1), EC 2.3.1.51
   1-octadec-11-enoyl-sn-glycerol 3-phosphate + Cis-octadec-11-enoyl-[acyl-carrier protein] (n-C18:1) → Acyl carrier protein + 1,2-dioctadec-11-enoyl-sn-glycerol 3-phosphate  (cytosol)
   Genes: WP_027400889.1 or WP_035083400.1

53. CDP-diacylglycerol synthetase (n-C18:1), EC 2.7.7.41
   CTP + H+ + 1,2-dioctadec-11-enoyl-sn-glycerol 3-phosphate → CDP-1,2-dioctadec-11-enoylglycerol + Diphosphate  (cytosol)
   Genes: WP_027400868.1

54. Phosphatidylglycerol synthase (n-C18:1), EC 2.7.8.5
   CDP-1,2-dioctadec-11-enoylglycerol + Glycerol 3-phosphate → CMP + H+ + Phosphatidylglycerophosphate (dioctadec-11-enoyl, n-C18:1)  (cytosol)
   Genes: WP_027402315.1

55. Glycerol-3-phosphate dehydrogenase (NAD), EC 1.1.1.94
   Glycerol 3-phosphate + NAD+ ⇌ Dihydroxyacetone phosphate + H+ + NADH  (cytosol)
   Genes: WP_027403012.1 or WP_027404557.1

56. Lysophospholipase L2 (2-acylglycerophosphotidate, n-C14:0), EC 3.1.1.5
   2-tetradecanoyl-sn-glycerol 3-phosphate + H2O → Glycerol 3-phosphate + 2 H+ + Tetradecanoate (n-C14:0)  (cytosol)

57. Lysophospholipase L2 (2-acylglycerophosphotidate, n-C18:1)
   2-octadec-11-enoyl-sn-glycerol 3-phosphate + H2O → Glycerol 3-phosphate + 2 H+ + Octadecenoate (n-C18:1)  (cytosol)

58. Lysophospholipase L2 (2-acylglycerophosphoethanolamine, n-C16:0), EC 3.1.1.5
   2-Acyl-sn-glycero-3-phosphoethanolamine (n-C16:0) + H2O → Sn-Glycero-3-phosphoethanolamine + H+ + Hexadecanoate (n-C16:0)  (cytosol)
   Genes: WP_027404413.1

59. Glycerophosphodiester phosphodiesterase (Glycerophosphoethanolamine), EC 3.1.4.46
   Sn-Glycero-3-phosphoethanolamine + H2O → Ethanolamine + Glycerol 3-phosphate + H+  (cytosol)
   Genes: WP_071992851.1

60. 2-acyl-glycerophospho-ethanolamine acyltransferase (n-C16:0), EC 2.3.1.40
   2-Acyl-sn-glycero-3-phosphoethanolamine (n-C16:0) + ATP + Hexadecanoate (n-C16:0) → AMP + Phosphatidylethanolamine (dihexadecanoyl, n-C16:0) + Diphosphate  (cytosol)
   Genes: WP_027401626.1

61. 2-acyl-glycerophospho-glycerol acyltransferase (n-C16:0)
   2-Acyl-sn-glycero-3-phosphoglycerol (n-C16:0) + ATP + Hexadecanoate (n-C16:0) → AMP + Phosphatidylglycerol (dihexadecanoyl, n-C16:0) + Diphosphate  (cytosol)
   Genes: WP_027401626.1

62. Lysophospholipase L2 (2-acylglycerophosphoethanolamine, n-C18:0), EC 3.1.1.5
   2-Acyl-sn-glycero-3-phosphoethanolamine (n-C18:0) + H2O → Sn-Glycero-3-phosphoethanolamine + H+ + Octadecanoate (n-C18:0)  (cytosol)
   Genes: WP_027404413.1

63. Lysophospholipase L2 (2-acylglycerophosphoglycerol, n-C16:1)
   2-Acyl-sn-glycero-3-phosphoglycerol (n-C16:1) + H2O → Glycerophosphoglycerol + H+ + Hexadecenoate (n-C16:1)  (cytosol)

64. Glycerophosphodiester phosphodiesterase (Glycerophosphoglycerol), EC 3.1.4.46
   Glycerophosphoglycerol + H2O → Glycerol + Glycerol 3-phosphate + H+  (cytosol)

65. Phosphatidate phosphatase (periplasmic, n-C16:0), EC 3.1.3.4
   H2O + 1,2-dihexadecanoyl-sn-glycerol 3-phosphate → 1,2-Diacyl-sn-glycerol (dihexadecanoyl, n-C16:0) + Phosphate  (periplasm)

66. Phosphatidylglycerol phosphate phosphatase (periplasm, n-C16:0), EC 3.1.3.27
   H2O + Phosphatidylglycerophosphate (dihexadecanoyl, n-C16:0) → Phosphatidylglycerol (dihexadecanoyl, n-C16:0) + Phosphate  (periplasm)

67. Phospholipase A1 (phosphatidylglycerol, n-C16:0) (periplasm)
   H2O + Phosphatidylglycerol (dihexadecanoyl, n-C16:0) → 2-Acyl-sn-glycero-3-phosphoglycerol (n-C16:0) + H+ + Hexadecanoate (n-C16:0)  (periplasm)

68. Phospholipase A2 (phosphatidylglycerol, n-C16:0) (periplasm)
   H2O + Phosphatidylglycerol (dihexadecanoyl, n-C16:0) → 1-Acyl-sn-glycero-3-phosphoglycerol (n-C16:0) + H+ + Hexadecanoate (n-C16:0)  (periplasm)

69. Lysophospholipase L1 (2-acylglycerophosphoglycerol, n-C16:0) (periplasm)
   1-Acyl-sn-glycero-3-phosphoglycerol (n-C16:0) + H2O → Glycerophosphoglycerol + H+ + Hexadecanoate (n-C16:0)  (periplasm)

70. Phosphatidylglycerol phosphate phosphatase (periplasm, n-C16:1), EC 3.1.3.27
   H2O + Phosphatidylglycerophosphate (dihexadec-9-enoyl, n-C16:1) → Phosphatidylglycerol (dihexadec-9-enoyl, n-C16:1) + Phosphate  (periplasm)

71. Phospholipase A1 (phosphatidylglycerol, n-C16:1) (periplasm)
   H2O + Phosphatidylglycerol (dihexadec-9-enoyl, n-C16:1) → 2-Acyl-sn-glycero-3-phosphoglycerol (n-C16:1) + H+ + Hexadecenoate (n-C16:1)  (periplasm)

72. Phosphatidylglycerol phosphate phosphatase (periplasm, n-C18:0), EC 3.1.3.27
   H2O + Phosphatidylglycerophosphate (dioctadecanoyl, n-C18:0) → Phosphatidylglycerol (dioctadecanoyl, n-C18:0) + Phosphate  (periplasm)

73. Cardiolipin synthase (periplasmic, n-C18:0)
   2 Phosphatidylglycerol (dioctadecanoyl, n-C18:0) ⇌ Cardiolipin (tetraoctadecanoyl, n-C18:0) + Glycerol  (periplasm)

74. Cardiolipin hydrolase (periplasm, n-C18:0)
   Cardiolipin (tetraoctadecanoyl, n-C18:0) + H2O → H+ + 1,2-dioctadecanoyl-sn-glycerol 3-phosphate + Phosphatidylglycerol (dioctadecanoyl, n-C18:0)  (periplasm)

75. Phosphatidate phosphatase (periplasmic, n-C18:0)
   H2O + 1,2-dioctadecanoyl-sn-glycerol 3-phosphate → 1,2-Diacyl-sn-glycerol (dioctadecanoyl, n-C18:0) + Phosphate  (periplasm)

76. Phospholipase A1 (phosphatidylglycerol, n-C18:0) (periplasm)
   H2O + Phosphatidylglycerol (dioctadecanoyl, n-C18:0) → 2-Acyl-sn-glycero-3-phosphoglycerol (n-C18:0) + H+ + Octadecanoate (n-C18:0)  (periplasm)

77. Cardiolipin synthase (periplasmic, n-C18:1)
   2 Phosphatidylglycerol (dioctadec-11-enoyl, n-C18:1) ⇌ Cardiolipin (tetraoctadec-11-enoyl, n-C18:1) + Glycerol  (periplasm)

78. Cardiolipin hydrolase (periplasm, n-C18:1)
   Cardiolipin (tetraoctadec-11-enoyl, n-C18:1) + H2O → H+ + 1,2-dioctadec-11-enoyl-sn-glycerol 3-phosphate + Phosphatidylglycerol (dioctadec-11-enoyl, n-C18:1)  (periplasm)

79. Phospholipase A1 (phosphatidate, n-C18:1) (periplasm)
   H2O + 1,2-dioctadec-11-enoyl-sn-glycerol 3-phosphate → 2-octadec-11-enoyl-sn-glycerol 3-phosphate + Octadecenoate (n-C18:1)  (periplasm)

80. Phospholipase A1 (phosphatidylglycerol, n-C18:1) (periplasm)
   H2O + Phosphatidylglycerol (dioctadec-11-enoyl, n-C18:1) → 2-Acyl-sn-glycero-3-phosphoglycerol (n-C18:1) + H+ + Octadecenoate (n-C18:1)  (periplasm)

81. Phosphatidylglycerol phosphate phosphatase (periplasm, n-C18:1), EC 3.1.3.27
   H2O + Phosphatidylglycerophosphate (dioctadec-11-enoyl, n-C18:1) → Phosphatidylglycerol (dioctadec-11-enoyl, n-C18:1) + Phosphate  (periplasm)

82. Phospholipase A1 (phosphatidate, n-C12:0) (periplasm), EC 3.1.1.32
   H2O + 1,2-didodecanoyl-sn-glycerol 3-phosphate → 2-dodecanoyl-sn-glycerol 3-phosphate + Dodecanoate (n-C12:0)  (periplasm)

83. Phospholipase A1 (phosphatidate, n-C14:0) (periplasm), EC 3.1.1.32
   H2O + 1,2-ditetradecanoyl-sn-glycerol 3-phosphate → 2-tetradecanoyl-sn-glycerol 3-phosphate + Tetradecanoate (n-C14:0)  (periplasm)

84. Phospholipase A1 (phosphatidylethanolamine, n-C12:0) (periplasm)
   H2O + Phosphatidylethanolamine (didodecanoyl, n-C12:0) → 2-Acyl-sn-glycero-3-phosphoethanolamine (n-C12:0) + Dodecanoate (n-C12:0) + H+  (periplasm)

85. Phospholipase A1 (phosphatidylethanolamine, n-C14:0) (periplasm)
   H2O + Phosphatidylethanolamine (ditetradecanoyl, n-C14:0) → 2-Acyl-sn-glycero-3-phosphoethanolamine (n-C14:0) + H+ + Tetradecanoate (n-C14:0)  (periplasm)

86. Phospholipase A1 (phosphatidylethanolamine, n-C16:0) (periplasm), EC 3.1.1.32
   H2O + Phosphatidylethanolamine (dihexadecanoyl, n-C16:0) → 2-Acyl-sn-glycero-3-phosphoethanolamine (n-C16:0) + H+ + Hexadecanoate (n-C16:0)  (periplasm)

87. Phospholipase A1 (phosphatidylethanolamine, n-C18:0) (periplasm), EC 3.1.1.32
   H2O + Phosphatidylethanolamine (dioctadecanoyl, n-C18:0) → 2-Acyl-sn-glycero-3-phosphoethanolamine (n-C18:0) + H+ + Octadecanoate (n-C18:0)  (periplasm)

88. Phospholipase A1 (phosphatidylethanolamine, n-C18:1) (periplasm)
   H2O + Phosphatidylethanolamine (dioctadec-11-enoyl, n-C18:1) → 2-Acyl-sn-glycero-3-phosphoethanolamine (n-C18:1) + H+ + Octadecenoate (n-C18:1)  (periplasm)

89. Phospholipase A1 (phosphatidylglycerol, n-C12:0) (periplasm)
   H2O + Phosphatidylglycerol (didodecanoyl, n-C12:0) → 2-Acyl-sn-glycero-3-phosphoglycerol (n-C12:0) + Dodecanoate (n-C12:0) + H+  (periplasm)

90. Phospholipase A1 (phosphatidylglycerol, n-C14:0) (periplasm)
   H2O + Phosphatidylglycerol (ditetradecanoyl, n-C14:0) → 2-Acyl-sn-glycero-3-phosphoglycerol (n-C14:0) + H+ + Tetradecanoate (n-C14:0)  (periplasm)

Subsystem: Glycerophospholipid metabolism